Quorum sensing - Helicobacter pylori BM012A
KEGG pathway heb02024
Organism: Helicobacter pylori BM012A (Prokaryotes > Bacteria > Campylobacterota > Helicobacter)
The steps and any description are KEGG's general ones. This genome's genes are matched to them by orthology.
Class: Cellular Processes > Cellular community - prokaryotes

Interactions and regulation (reference wiring, genes placed by orthology)
- Key: -> activation, -| inhibition, => induced expression, =| repressed expression, --- binding, -+- dissociation, ..> indirect effect, -/- lost interaction, ... state change.
- U063_0448 [luxS] is linked to R-THMF (relation type not given)

Genes
- U063_0448: S-ribosylhomocysteine lyase [K07173; EC 4.4.1.21]
- U063_0324: Anthranilate synthase, aminase component [K01657; EC 4.1.3.27]
- U063_0325: Anthranilate synthase, amidotransferase component [K01658; EC 4.1.3.27]
- U063_0473: 2-keto-3-deoxy-D-arabino-heptulosonate-7-phosphate synthase II [K01626; EC 2.5.1.54]
- U063_1106: GTP cyclohydrolase II [K01497; EC 3.5.4.25]
- U063_1526: Diaminohydroxyphosphoribosylaminopyrimidine deaminase [K11752; EC 3.5.4.26, 1.1.1.193]
- U063_1471: Inner membrane protein translocase component YidC [K03217]
- U063_0149: Preprotein translocase subunit SecE [K03073]
- U063_0351: Preprotein translocase subunit SecG [K03075]
- U063_0309: Preprotein translocase secY subunit [K03076]
- U063_1579: Preprotein translocase subunit YajC [K03210]
- U063_1091: preprotein translocase subunit SecA [K03070; EC 7.4.2.8]
- U063_1068: Alpha subunit of signal recognition particle receptor protein FtsY [K03110]
- U063_0199: Signal recognition particle [K03106; EC 3.6.5.4]
